Histidine metabolism in Wolbachia endosymbiont of Drosophila melanogaster
Subsystem of KBase model GCF_000008025.1, a genome-scale metabolic model of Wolbachia endosymbiont of Drosophila melanogaster. It holds 4 reactions.
The model file names no subsystems; reactions are grouped by the subsystem or pathway that their identifiers have in BiGG, VMH, KEGG or MetaCyc, so a group may be only a fragment of its pathway.

reaction | equation | compartment | EC | gene rule | PMID
rxn00188_c0: N-carbamyl-L-glutamate amidohydrolase | CO2 + NH3 + L-Glutamate → H2O + 2 H+ + N-Carbamyl-L-glutamate | cytosol | 3.5.1.87 | - | -
rxn03329_c0: rxn03329 | H+ + N-Carbamyl-L-glutamate → H2O + Hydantoin-propionate | cytosol | - | - | -
rxn02085_c0: 4,5-Dihydro-4-oxo-5-imidazolepropanoate hydro-lyase | H+ + 4-Imidazolone-5-propanoate → H2O + Urocanate | cytosol | 4.2.1.49 | - | -
rxn00867_c0: L-histidine ammonia-lyase (urocanate-forming) | NH3 + Urocanate → L-Histidine | cytosol | 4.3.1.3 | - | -